Transport, extracellular in Mus musculus (part 8 of 15)
Subsystem of Mus musculus (alejandrocs98/masters-thesis), a genome-scale metabolic model of Mus musculus. It holds 2652 reactions and 291 genes.

- 2 Chloride [extracellular] + Hydroxide Ion [cytoplasm] -> 2 Chloride [cytoplasm] + Hydroxide Ion [extracellular]. Chloride transport via hydroxide countertransport (2:1), encoded by Slc26a6.
- (20S)-20-Hydroxypregn-4-En-3-One [extracellular] + Hydroxide Ion [cytoplasm] <-> (20S)-20-Hydroxypregn-4-En-3-One [cytoplasm] + Hydroxide Ion [extracellular]. Hydroxyprogesterone Transport, Antiport, encoded by Slc19a1.
- (20S)-20-Hydroxypregn-4-En-3-One [extracellular] <-> (20S)-20-Hydroxypregn-4-En-3-One [cytoplasm]. Hydroxyprogesterone transport, no gene assigned.
- Trans-4-Coumarate [cytoplasm] + Hydroxide Ion [extracellular] <-> Trans-4-Coumarate [extracellular] + Hydroxide Ion [cytoplasm]. Transport of Trans-4-Coumarate, Extracellular, no gene assigned.
- 5,10-Methylenetetrahydrofolate [extracellular] + Hydroxide Ion [cytoplasm] <-> 5,10-Methylenetetrahydrofolate [cytoplasm] + Hydroxide Ion [extracellular]. Transport by Rfc into Extracellular Space, encoded by Slc19a1.
- ATP [cytoplasm] + H2O [cytoplasm] + 5,10-Methylenetetrahydrofolate [cytoplasm] -> ADP [cytoplasm] + H+ [cytoplasm] + 5,10-Methylenetetrahydrofolate [extracellular] + Orthophosphate [cytoplasm]. Transport by ABCa11 into Extracellular Space, encoded by Abcc1 or Abcc2 or Abcb4 or Abcc4 or Abcc5 or Abcg2.
- H+ [extracellular] + 5,10-Methylenetetrahydrofolate [extracellular] -> H+ [cytoplasm] + 5,10-Methylenetetrahydrofolate [cytoplasm]. Transport by Pcet into Extracellular Space, encoded by Slc46a1.
- 5,10-Methylenetetrahydrofolate [extracellular] -> 5,10-Methylenetetrahydrofolate [cytoplasm]. Transport by Folr into Extracellular Space, encoded by Folr1 or Folr2.
- Chloride [extracellular] + 2 Bicarbonate [cytoplasm] -> Chloride [cytoplasm] + 2 Bicarbonate [extracellular]. Chloride transport via bicarbonate countertransport, encoded by Slc26a8 or Slc26a7 or Slc26a2 or Slc26a9.
- 2 Chloride [extracellular] + Glycine Betaine [extracellular] + 3 Sodium [extracellular] -> 2 Chloride [cytoplasm] + Glycine Betaine [cytoplasm] + 3 Sodium [cytoplasm]. HMR 9603, encoded by Slc6a12.
- Glycine Betaine [extracellular] + 2 Sodium [extracellular] <-> Glycine Betaine [cytoplasm] + 2 Sodium [cytoplasm]. GLYBt4 LPAREN 2 RPAREN r, encoded by Slc6a12.
- 4-Aminobutanoate [extracellular] + Chloride [extracellular] + 2 Sodium [extracellular] -> 4-Aminobutanoate [cytoplasm] + Chloride [cytoplasm] + 2 Sodium [cytoplasm]. HMR 9613, encoded by Slc6a13 or Slc6a11 or Slc6a1.
- Choline [extracellular] + Chloride [extracellular] + Sodium [extracellular] -> Choline [cytoplasm] + Chloride [cytoplasm] + Sodium [cytoplasm]. HMR 9620, encoded by Slc5a7.
- Choline [extracellular] + Sodium [extracellular] <-> Choline [cytoplasm] + Sodium [cytoplasm]. Choline, sodium cotransport, encoded by Slc5a7.
- Choline [extracellular] <-> Choline [cytoplasm]. Choline uniport, encoded by Slc22a2 or Slc22a5.
- Butyrate [extracellular] + Sodium [extracellular] <-> Butyrate [cytoplasm] + Sodium [cytoplasm]. Butyrate Transport by Smct1, encoded by Slc5a8.
- Butyrate [extracellular] + H+ [extracellular] <-> Butyrate [cytoplasm] + H+ [cytoplasm]. Butyrate transport via proton symport, reversible, encoded by Slc16a1.
- Butyrate [extracellular] <-> Butyrate [cytoplasm]. Butyrate transport (diffusion), encoded by Slc27a6 or Fabp3 or Slc27a1 or Cd36 or Slc27a3 or Fabp2 or Fabp1 or Fabp7 or Fabp5 or Slc27a4 or Fabp6 or Fabp4 or Fabp12 or Fabp9.
- Prostaglandin H2 [extracellular] <-> Prostaglandin H2 [cytoplasm]. Organic anion transporter 5 Utilized transport, encoded by Slc22a27 or Slc22a19 or Slc22a26 or Slc22a29 or Slc22a30 or Slc22a28.
- Prostaglandin F2Alpha [extracellular] <-> Prostaglandin F2Alpha [cytoplasm]. Prostaglandin uniport, encoded by Slc22a2 or Slc22a1.
- 1-(S-Glutathionyl)-2,4-Dinitrobenzene [cytoplasm] + Prostaglandin-E3 [extracellular] + Bicarbonate [cytoplasm] -> 1-(S-Glutathionyl)-2,4-Dinitrobenzene [extracellular] + Prostaglandin-E3 [cytoplasm] + Bicarbonate [extracellular]. Resistance-Nodulation-Cell Division (RND) TCDB:2.A.60.1.5, encoded by Slco2b1.
- S-Glutathionyl-Ethacrynic-Acid [cytoplasm] + Prostaglandin-E3 [extracellular] + Bicarbonate [cytoplasm] -> S-Glutathionyl-Ethacrynic-Acid [extracellular] + Prostaglandin-E3 [cytoplasm] + Bicarbonate [extracellular]. Resistance-Nodulation-Cell Division (RND) TCDB:2.A.60.1.5, encoded by Slco2b1.
- ATP [cytoplasm] + H2O [cytoplasm] + Prostaglandin E1 [cytoplasm] -> ADP [cytoplasm] + H+ [cytoplasm] + Orthophosphate [cytoplasm] + Prostaglandin E1 [extracellular]. Prostaglandine E1 transport (ATP-dependent), encoded by Abcc4.
- Glutathionyl-Leuc4 [cytoplasm] + Bicarbonate [cytoplasm] + Prostaglandin E1 [extracellular] -> Glutathionyl-Leuc4 [extracellular] + Bicarbonate [extracellular] + Prostaglandin E1 [cytoplasm]. Resistance-Nodulation-Cell Division (RND) TCDB:2.A.60.1.5, encoded by Slco2b1.
- Prostaglandin E1 [extracellular] <-> Prostaglandin E1 [cytoplasm]. Organic anion transporter 5 Utilized transport, encoded by Slc22a27 or Slc22a19 or Slc22a26 or Slc22a29 or Slc22a30 or Slc22a28.
- 1-(S-Glutathionyl)-2,4-Dinitrobenzene [cytoplasm] + Bicarbonate [cytoplasm] + Prostaglandin E1 [extracellular] -> 1-(S-Glutathionyl)-2,4-Dinitrobenzene [extracellular] + Bicarbonate [extracellular] + Prostaglandin E1 [cytoplasm]. Resistance-Nodulation-Cell Division (RND) TCDB:2.A.60.1.5, encoded by Slco2b1.
- S-Glutathionyl-Ethacrynic-Acid [cytoplasm] + Bicarbonate [cytoplasm] + Prostaglandin E1 [extracellular] -> S-Glutathionyl-Ethacrynic-Acid [extracellular] + Bicarbonate [extracellular] + Prostaglandin E1 [cytoplasm]. Resistance-Nodulation-Cell Division (RND) TCDB:2.A.60.1.5, encoded by Slco2b1.
- 1-(S-Glutathionyl)-2,4-Dinitrobenzene [cytoplasm] + Prostaglandin-A2 [extracellular] + Bicarbonate [cytoplasm] -> 1-(S-Glutathionyl)-2,4-Dinitrobenzene [extracellular] + Prostaglandin-A2 [cytoplasm] + Bicarbonate [extracellular]. Resistance-Nodulation-Cell Division (RND) TCDB:2.A.60.1.5, encoded by Slco2b1.
- S-Glutathionyl-Ethacrynic-Acid [cytoplasm] + Prostaglandin-A2 [extracellular] + Bicarbonate [cytoplasm] -> S-Glutathionyl-Ethacrynic-Acid [extracellular] + Prostaglandin-A2 [cytoplasm] + Bicarbonate [extracellular]. Resistance-Nodulation-Cell Division (RND) TCDB:2.A.60.1.5, encoded by Slco2b1.
- Arachidonate [extracellular] + ATP [cytoplasm] + CoA [cytoplasm] -> AMP [cytoplasm] + Arachidonoyl Coenzyme A [cytoplasm] + Diphosphate [cytoplasm]. Arachidonate (N-C18:1) Transport by FATP, encoded by Slc27a1 or Slc27a4.
- S-Glutathionyl-Ethacrynic-Acid [cytoplasm] + Bicarbonate [cytoplasm] + Leukotriene D4 [extracellular] -> S-Glutathionyl-Ethacrynic-Acid [extracellular] + Bicarbonate [extracellular] + Leukotriene D4 [cytoplasm]. Resistance-Nodulation-Cell Division (RND) TCDB:2.A.60.1.5, encoded by Slco2b1.
- Leukotriene D4 [extracellular] <-> Leukotriene D4 [cytoplasm]. Leukotriene D4 transport, no gene assigned.
- S-Glutathionyl-Ethacrynic-Acid [cytoplasm] + Bicarbonate [cytoplasm] + W-Hydroxyl Arachidonic Acid [extracellular] -> S-Glutathionyl-Ethacrynic-Acid [extracellular] + Bicarbonate [extracellular] + W-Hydroxyl Arachidonic Acid [cytoplasm]. Resistance-Nodulation-Cell Division (RND) TCDB:2.A.60.1.5, encoded by Slco2b1.
- W-Hydroxyl Arachidonic Acid [extracellular] <-> W-Hydroxyl Arachidonic Acid [cytoplasm]. Organic anion transporter 5 Utilized transport, encoded by Slc22a27 or Slc22a19 or Slc22a26 or Slc22a29 or Slc22a30 or Slc22a28.
- ATP [cytoplasm] + H2O [cytoplasm] + W-Hydroxyl Arachidonic Acid [cytoplasm] -> ADP [cytoplasm] + H+ [cytoplasm] + Orthophosphate [cytoplasm] + W-Hydroxyl Arachidonic Acid [extracellular]. Transport of W-Hydroxyl Arachidonic Acid, Active Transport, no gene assigned.
- Glutathionyl-Leuc4 [cytoplasm] + Bicarbonate [cytoplasm] + W-Hydroxyl Arachidonic Acid [extracellular] -> Glutathionyl-Leuc4 [extracellular] + Bicarbonate [extracellular] + W-Hydroxyl Arachidonic Acid [cytoplasm]. Resistance-Nodulation-Cell Division (RND) TCDB:2.A.60.1.5, encoded by Slco2b1.
- 1-(S-Glutathionyl)-2,4-Dinitrobenzene [cytoplasm] + Bicarbonate [cytoplasm] + W-Hydroxyl Arachidonic Acid [extracellular] -> 1-(S-Glutathionyl)-2,4-Dinitrobenzene [extracellular] + Bicarbonate [extracellular] + W-Hydroxyl Arachidonic Acid [cytoplasm]. Resistance-Nodulation-Cell Division (RND) TCDB:2.A.60.1.5, encoded by Slco2b1.
- 9S,11,15S-Trihydroxy-Thromboxa-5Z,13E-Dien-1-Oic Acid [extracellular] + S-Glutathionyl-Ethacrynic-Acid [cytoplasm] + Bicarbonate [cytoplasm] -> 9S,11,15S-Trihydroxy-Thromboxa-5Z,13E-Dien-1-Oic Acid [cytoplasm] + S-Glutathionyl-Ethacrynic-Acid [extracellular] + Bicarbonate [extracellular]. Resistance-Nodulation-Cell Division (RND) TCDB:2.A.60.1.5, encoded by Slco2b1.
- S-Glutathionyl-Ethacrynic-Acid [cytoplasm] + Bicarbonate [cytoplasm] + Leukotriene A4 [extracellular] -> S-Glutathionyl-Ethacrynic-Acid [extracellular] + Bicarbonate [extracellular] + Leukotriene A4 [cytoplasm]. Resistance-Nodulation-Cell Division (RND) TCDB:2.A.60.1.5, encoded by Slco2b1.
- Leukotriene A4 [extracellular] <-> Leukotriene A4 [cytoplasm]. Leukotriene A4 transmembrane (homo sapiens) transport, encoded by Slc22a27 or Slc22a19 or Slc22a26 or Slc22a29 or Slc22a30 or Slc22a28.
- S-Glutathionyl-Ethacrynic-Acid [cytoplasm] + Bicarbonate [cytoplasm] + Leukotriene B4 [extracellular] -> S-Glutathionyl-Ethacrynic-Acid [extracellular] + Bicarbonate [extracellular] + Leukotriene B4 [cytoplasm]. Resistance-Nodulation-Cell Division (RND) TCDB:2.A.60.1.5, encoded by Slco2b1.
- Leukotriene B4 [extracellular] <-> Leukotriene B4 [cytoplasm]. Leukotriene B4 transmembrane (homo sapiens) transport, encoded by Slc22a27 or Slc22a19 or Slc22a26 or Slc22a29 or Slc22a30 or Slc22a28.
- S-Glutathionyl-Ethacrynic-Acid [cytoplasm] + Bicarbonate [cytoplasm] + Leukotriene E4 [extracellular] -> S-Glutathionyl-Ethacrynic-Acid [extracellular] + Bicarbonate [extracellular] + Leukotriene E4 [cytoplasm]. Resistance-Nodulation-Cell Division (RND) TCDB:2.A.60.1.5, encoded by Slco2b1.
- Leukotriene E4 [extracellular] <-> Leukotriene E4 [cytoplasm]. Leukotriene E4 transport, encoded by Slc22a27 or Slc22a19 or Slc22a26 or Slc22a29 or Slc22a30 or Slc22a28.
- S-Glutathionyl-Ethacrynic-Acid [cytoplasm] + Bicarbonate [cytoplasm] + Leukotriene F4 [extracellular] -> S-Glutathionyl-Ethacrynic-Acid [extracellular] + Bicarbonate [extracellular] + Leukotriene F4 [cytoplasm]. Resistance-Nodulation-Cell Division (RND) TCDB:2.A.60.1.5, encoded by Slco2b1.
- Leukotriene F4 [extracellular] <-> Leukotriene F4 [cytoplasm]. Leukotriene F4 transport, encoded by Slc22a27 or Slc22a19 or Slc22a26 or Slc22a29 or Slc22a30 or Slc22a28.
- S-Glutathionyl-Ethacrynic-Acid [cytoplasm] + Mono(Glucosyluronic Acid)Bilirubin [extracellular] + Bicarbonate [cytoplasm] -> S-Glutathionyl-Ethacrynic-Acid [extracellular] + Mono(Glucosyluronic Acid)Bilirubin [cytoplasm] + Bicarbonate [extracellular]. Resistance-Nodulation-Cell Division (RND) TCDB:2.A.60.1.5, encoded by Slco2b1.
- S-Glutathionyl-Ethacrynic-Acid [cytoplasm] + Prostaglandin-A1 [extracellular] + Bicarbonate [cytoplasm] -> S-Glutathionyl-Ethacrynic-Acid [extracellular] + Prostaglandin-A1 [cytoplasm] + Bicarbonate [extracellular]. Resistance-Nodulation-Cell Division (RND) TCDB:2.A.60.1.5, encoded by Slco2b1.
- S-Glutathionyl-Ethacrynic-Acid [cytoplasm] + Prostaglandin-B1 [extracellular] + Bicarbonate [cytoplasm] -> S-Glutathionyl-Ethacrynic-Acid [extracellular] + Prostaglandin-B1 [cytoplasm] + Bicarbonate [extracellular]. Resistance-Nodulation-Cell Division (RND) TCDB:2.A.60.1.5, encoded by Slco2b1.
- S-Glutathionyl-Ethacrynic-Acid [cytoplasm] + Prostaglandin-B2 [extracellular] + Bicarbonate [cytoplasm] -> S-Glutathionyl-Ethacrynic-Acid [extracellular] + Prostaglandin-B2 [cytoplasm] + Bicarbonate [extracellular]. Resistance-Nodulation-Cell Division (RND) TCDB:2.A.60.1.5, encoded by Slco2b1.
- S-Glutathionyl-Ethacrynic-Acid [cytoplasm] + Prostaglandin-C1 [extracellular] + Bicarbonate [cytoplasm] -> S-Glutathionyl-Ethacrynic-Acid [extracellular] + Prostaglandin-C1 [cytoplasm] + Bicarbonate [extracellular]. Resistance-Nodulation-Cell Division (RND) TCDB:2.A.60.1.5, encoded by Slco2b1.
- S-Glutathionyl-Ethacrynic-Acid [cytoplasm] + Prostaglandin-C2 [extracellular] + Bicarbonate [cytoplasm] -> S-Glutathionyl-Ethacrynic-Acid [extracellular] + Prostaglandin-C2 [cytoplasm] + Bicarbonate [extracellular]. Resistance-Nodulation-Cell Division (RND) TCDB:2.A.60.1.5, encoded by Slco2b1.
- S-Glutathionyl-Ethacrynic-Acid [cytoplasm] + Prostaglandin-D1 [extracellular] + Bicarbonate [cytoplasm] -> S-Glutathionyl-Ethacrynic-Acid [extracellular] + Prostaglandin-D1 [cytoplasm] + Bicarbonate [extracellular]. Resistance-Nodulation-Cell Division (RND) TCDB:2.A.60.1.5, encoded by Slco2b1.
- S-Glutathionyl-Ethacrynic-Acid [cytoplasm] + Bicarbonate [cytoplasm] + Prostaglandin D2 [extracellular] -> S-Glutathionyl-Ethacrynic-Acid [extracellular] + Bicarbonate [extracellular] + Prostaglandin D2 [cytoplasm]. Resistance-Nodulation-Cell Division (RND) TCDB:2.A.60.1.5, encoded by Slco2b1.
- Prostaglandin D2 [extracellular] <-> Prostaglandin D2 [cytoplasm]. Organic anion transporter 5 Utilized transport, encoded by Slc22a27 or Slc22a19 or Slc22a26 or Slc22a29 or Slc22a30 or Slc22a28.
- S-Glutathionyl-Ethacrynic-Acid [cytoplasm] + Prostaglandin-D3 [extracellular] + Bicarbonate [cytoplasm] -> S-Glutathionyl-Ethacrynic-Acid [extracellular] + Prostaglandin-D3 [cytoplasm] + Bicarbonate [extracellular]. Resistance-Nodulation-Cell Division (RND) TCDB:2.A.60.1.5, encoded by Slco2b1.
- S-Glutathionyl-Ethacrynic-Acid [cytoplasm] + Prostaglandin-F1Alpha [extracellular] + Bicarbonate [cytoplasm] -> S-Glutathionyl-Ethacrynic-Acid [extracellular] + Prostaglandin-F1Alpha [cytoplasm] + Bicarbonate [extracellular]. Resistance-Nodulation-Cell Division (RND) TCDB:2.A.60.1.5, encoded by Slco2b1.
- S-Glutathionyl-Ethacrynic-Acid [cytoplasm] + Bicarbonate [cytoplasm] + Prostaglandin F2Alpha [extracellular] -> S-Glutathionyl-Ethacrynic-Acid [extracellular] + Bicarbonate [extracellular] + Prostaglandin F2Alpha [cytoplasm]. Resistance-Nodulation-Cell Division (RND) TCDB:2.A.60.1.5, encoded by Slco2b1.
- S-Glutathionyl-Ethacrynic-Acid [cytoplasm] + Prostaglandin-F2Beta [extracellular] + Bicarbonate [cytoplasm] -> S-Glutathionyl-Ethacrynic-Acid [extracellular] + Prostaglandin-F2Beta [cytoplasm] + Bicarbonate [extracellular]. Resistance-Nodulation-Cell Division (RND) TCDB:2.A.60.1.5, encoded by Slco2b1.
- S-Glutathionyl-Ethacrynic-Acid [cytoplasm] + Prostaglandin-G2 [extracellular] + Bicarbonate [cytoplasm] -> S-Glutathionyl-Ethacrynic-Acid [extracellular] + Prostaglandin-G2 [cytoplasm] + Bicarbonate [extracellular]. Resistance-Nodulation-Cell Division (RND) TCDB:2.A.60.1.5, encoded by Slco2b1.
- S-Glutathionyl-Ethacrynic-Acid [cytoplasm] + Bicarbonate [cytoplasm] + Prostaglandin H2 [extracellular] -> S-Glutathionyl-Ethacrynic-Acid [extracellular] + Bicarbonate [extracellular] + Prostaglandin H2 [cytoplasm]. Resistance-Nodulation-Cell Division (RND) TCDB:2.A.60.1.5, encoded by Slco2b1.
- S-Glutathionyl-Ethacrynic-Acid [cytoplasm] + Bicarbonate [cytoplasm] + Prostaglandin I2 [extracellular] -> S-Glutathionyl-Ethacrynic-Acid [extracellular] + Bicarbonate [extracellular] + Prostaglandin I2 [cytoplasm]. Resistance-Nodulation-Cell Division (RND) TCDB:2.A.60.1.5, encoded by Slco2b1.
- ATP [cytoplasm] + Estrone 3-Sulfate [extracellular] + H2O [cytoplasm] -> ADP [cytoplasm] + Estrone 3-Sulfate [cytoplasm] + H+ [cytoplasm] + Orthophosphate [cytoplasm]. Estrone-Sulphate Transport by ABCa8, encoded by Abca8b.
- Glutathionyl-Leuc4 [cytoplasm] + Bicarbonate [cytoplasm] + Leukotriene D4 [extracellular] -> Glutathionyl-Leuc4 [extracellular] + Bicarbonate [extracellular] + Leukotriene D4 [cytoplasm]. Resistance-Nodulation-Cell Division (RND) TCDB:2.A.60.1.5, encoded by Slco2b1.
- 9S,11,15S-Trihydroxy-Thromboxa-5Z,13E-Dien-1-Oic Acid [extracellular] + Glutathionyl-Leuc4 [cytoplasm] + Bicarbonate [cytoplasm] -> 9S,11,15S-Trihydroxy-Thromboxa-5Z,13E-Dien-1-Oic Acid [cytoplasm] + Glutathionyl-Leuc4 [extracellular] + Bicarbonate [extracellular]. Resistance-Nodulation-Cell Division (RND) TCDB:2.A.60.1.5, encoded by Slco2b1.
- Glutathionyl-Leuc4 [cytoplasm] + Bicarbonate [cytoplasm] + Leukotriene A4 [extracellular] -> Glutathionyl-Leuc4 [extracellular] + Bicarbonate [extracellular] + Leukotriene A4 [cytoplasm]. Resistance-Nodulation-Cell Division (RND) TCDB:2.A.60.1.5, encoded by Slco2b1.
- Glutathionyl-Leuc4 [cytoplasm] + Bicarbonate [cytoplasm] + Leukotriene B4 [extracellular] -> Glutathionyl-Leuc4 [extracellular] + Bicarbonate [extracellular] + Leukotriene B4 [cytoplasm]. Resistance-Nodulation-Cell Division (RND) TCDB:2.A.60.1.5, encoded by Slco2b1.
- Glutathionyl-Leuc4 [cytoplasm] + Bicarbonate [cytoplasm] + Leukotriene E4 [extracellular] -> Glutathionyl-Leuc4 [extracellular] + Bicarbonate [extracellular] + Leukotriene E4 [cytoplasm]. Resistance-Nodulation-Cell Division (RND) TCDB:2.A.60.1.5, encoded by Slco2b1.
- Glutathionyl-Leuc4 [cytoplasm] + Bicarbonate [cytoplasm] + Leukotriene F4 [extracellular] -> Glutathionyl-Leuc4 [extracellular] + Bicarbonate [extracellular] + Leukotriene F4 [cytoplasm]. Resistance-Nodulation-Cell Division (RND) TCDB:2.A.60.1.5, encoded by Slco2b1.
- Glutathionyl-Leuc4 [cytoplasm] + Mono(Glucosyluronic Acid)Bilirubin [extracellular] + Bicarbonate [cytoplasm] -> Glutathionyl-Leuc4 [extracellular] + Mono(Glucosyluronic Acid)Bilirubin [cytoplasm] + Bicarbonate [extracellular]. Resistance-Nodulation-Cell Division (RND) TCDB:2.A.60.1.5, encoded by Slco2b1.
- Glutathionyl-Leuc4 [cytoplasm] + Prostaglandin-A1 [extracellular] + Bicarbonate [cytoplasm] -> Glutathionyl-Leuc4 [extracellular] + Prostaglandin-A1 [cytoplasm] + Bicarbonate [extracellular]. Resistance-Nodulation-Cell Division (RND) TCDB:2.A.60.1.5, encoded by Slco2b1.
- Glutathionyl-Leuc4 [cytoplasm] + Prostaglandin-B1 [extracellular] + Bicarbonate [cytoplasm] -> Glutathionyl-Leuc4 [extracellular] + Prostaglandin-B1 [cytoplasm] + Bicarbonate [extracellular]. Resistance-Nodulation-Cell Division (RND) TCDB:2.A.60.1.5, encoded by Slco2b1.
- Glutathionyl-Leuc4 [cytoplasm] + Prostaglandin-B2 [extracellular] + Bicarbonate [cytoplasm] -> Glutathionyl-Leuc4 [extracellular] + Prostaglandin-B2 [cytoplasm] + Bicarbonate [extracellular]. Resistance-Nodulation-Cell Division (RND) TCDB:2.A.60.1.5, encoded by Slco2b1.
- Glutathionyl-Leuc4 [cytoplasm] + Prostaglandin-C1 [extracellular] + Bicarbonate [cytoplasm] -> Glutathionyl-Leuc4 [extracellular] + Prostaglandin-C1 [cytoplasm] + Bicarbonate [extracellular]. Resistance-Nodulation-Cell Division (RND) TCDB:2.A.60.1.5, encoded by Slco2b1.
- Glutathionyl-Leuc4 [cytoplasm] + Prostaglandin-C2 [extracellular] + Bicarbonate [cytoplasm] -> Glutathionyl-Leuc4 [extracellular] + Prostaglandin-C2 [cytoplasm] + Bicarbonate [extracellular]. Resistance-Nodulation-Cell Division (RND) TCDB:2.A.60.1.5, encoded by Slco2b1.
- Glutathionyl-Leuc4 [cytoplasm] + Prostaglandin-D1 [extracellular] + Bicarbonate [cytoplasm] -> Glutathionyl-Leuc4 [extracellular] + Prostaglandin-D1 [cytoplasm] + Bicarbonate [extracellular]. Resistance-Nodulation-Cell Division (RND) TCDB:2.A.60.1.5, encoded by Slco2b1.
- Glutathionyl-Leuc4 [cytoplasm] + Bicarbonate [cytoplasm] + Prostaglandin D2 [extracellular] -> Glutathionyl-Leuc4 [extracellular] + Bicarbonate [extracellular] + Prostaglandin D2 [cytoplasm]. Resistance-Nodulation-Cell Division (RND) TCDB:2.A.60.1.5, encoded by Slco2b1.
- Glutathionyl-Leuc4 [cytoplasm] + Prostaglandin-D3 [extracellular] + Bicarbonate [cytoplasm] -> Glutathionyl-Leuc4 [extracellular] + Prostaglandin-D3 [cytoplasm] + Bicarbonate [extracellular]. Resistance-Nodulation-Cell Division (RND) TCDB:2.A.60.1.5, encoded by Slco2b1.
- Glutathionyl-Leuc4 [cytoplasm] + Prostaglandin-F1Alpha [extracellular] + Bicarbonate [cytoplasm] -> Glutathionyl-Leuc4 [extracellular] + Prostaglandin-F1Alpha [cytoplasm] + Bicarbonate [extracellular]. Resistance-Nodulation-Cell Division (RND) TCDB:2.A.60.1.5, encoded by Slco2b1.
- Glutathionyl-Leuc4 [cytoplasm] + Bicarbonate [cytoplasm] + Prostaglandin F2Alpha [extracellular] -> Glutathionyl-Leuc4 [extracellular] + Bicarbonate [extracellular] + Prostaglandin F2Alpha [cytoplasm]. Resistance-Nodulation-Cell Division (RND) TCDB:2.A.60.1.5, encoded by Slco2b1.
- Glutathionyl-Leuc4 [cytoplasm] + Prostaglandin-F2Beta [extracellular] + Bicarbonate [cytoplasm] -> Glutathionyl-Leuc4 [extracellular] + Prostaglandin-F2Beta [cytoplasm] + Bicarbonate [extracellular]. Resistance-Nodulation-Cell Division (RND) TCDB:2.A.60.1.5, encoded by Slco2b1.
- Glutathionyl-Leuc4 [cytoplasm] + Prostaglandin-G2 [extracellular] + Bicarbonate [cytoplasm] -> Glutathionyl-Leuc4 [extracellular] + Prostaglandin-G2 [cytoplasm] + Bicarbonate [extracellular]. Resistance-Nodulation-Cell Division (RND) TCDB:2.A.60.1.5, encoded by Slco2b1.
- Glutathionyl-Leuc4 [cytoplasm] + Bicarbonate [cytoplasm] + Prostaglandin H2 [extracellular] -> Glutathionyl-Leuc4 [extracellular] + Bicarbonate [extracellular] + Prostaglandin H2 [cytoplasm]. Resistance-Nodulation-Cell Division (RND) TCDB:2.A.60.1.5, encoded by Slco2b1.
- Glutathionyl-Leuc4 [cytoplasm] + Bicarbonate [cytoplasm] + Prostaglandin I2 [extracellular] -> Glutathionyl-Leuc4 [extracellular] + Bicarbonate [extracellular] + Prostaglandin I2 [cytoplasm]. Resistance-Nodulation-Cell Division (RND) TCDB:2.A.60.1.5, encoded by Slco2b1.
- 1-(S-Glutathionyl)-2,4-Dinitrobenzene [cytoplasm] + Bicarbonate [cytoplasm] + Leukotriene D4 [extracellular] -> 1-(S-Glutathionyl)-2,4-Dinitrobenzene [extracellular] + Bicarbonate [extracellular] + Leukotriene D4 [cytoplasm]. Resistance-Nodulation-Cell Division (RND) TCDB:2.A.60.1.5, encoded by Slco2b1.
- 9S,11,15S-Trihydroxy-Thromboxa-5Z,13E-Dien-1-Oic Acid [extracellular] + 1-(S-Glutathionyl)-2,4-Dinitrobenzene [cytoplasm] + Bicarbonate [cytoplasm] -> 9S,11,15S-Trihydroxy-Thromboxa-5Z,13E-Dien-1-Oic Acid [cytoplasm] + 1-(S-Glutathionyl)-2,4-Dinitrobenzene [extracellular] + Bicarbonate [extracellular]. Resistance-Nodulation-Cell Division (RND) TCDB:2.A.60.1.5, encoded by Slco2b1.
- 1-(S-Glutathionyl)-2,4-Dinitrobenzene [cytoplasm] + Bicarbonate [cytoplasm] + Leukotriene A4 [extracellular] -> 1-(S-Glutathionyl)-2,4-Dinitrobenzene [extracellular] + Bicarbonate [extracellular] + Leukotriene A4 [cytoplasm]. Resistance-Nodulation-Cell Division (RND) TCDB:2.A.60.1.5, encoded by Slco2b1.
- 1-(S-Glutathionyl)-2,4-Dinitrobenzene [cytoplasm] + Bicarbonate [cytoplasm] + Leukotriene B4 [extracellular] -> 1-(S-Glutathionyl)-2,4-Dinitrobenzene [extracellular] + Bicarbonate [extracellular] + Leukotriene B4 [cytoplasm]. Resistance-Nodulation-Cell Division (RND) TCDB:2.A.60.1.5, encoded by Slco2b1.
- 1-(S-Glutathionyl)-2,4-Dinitrobenzene [cytoplasm] + Bicarbonate [cytoplasm] + Leukotriene E4 [extracellular] -> 1-(S-Glutathionyl)-2,4-Dinitrobenzene [extracellular] + Bicarbonate [extracellular] + Leukotriene E4 [cytoplasm]. Resistance-Nodulation-Cell Division (RND) TCDB:2.A.60.1.5, encoded by Slco2b1.
- 1-(S-Glutathionyl)-2,4-Dinitrobenzene [cytoplasm] + Bicarbonate [cytoplasm] + Leukotriene F4 [extracellular] -> 1-(S-Glutathionyl)-2,4-Dinitrobenzene [extracellular] + Bicarbonate [extracellular] + Leukotriene F4 [cytoplasm]. Resistance-Nodulation-Cell Division (RND) TCDB:2.A.60.1.5, encoded by Slco2b1.
- 1-(S-Glutathionyl)-2,4-Dinitrobenzene [cytoplasm] + Mono(Glucosyluronic Acid)Bilirubin [extracellular] + Bicarbonate [cytoplasm] -> 1-(S-Glutathionyl)-2,4-Dinitrobenzene [extracellular] + Mono(Glucosyluronic Acid)Bilirubin [cytoplasm] + Bicarbonate [extracellular]. Resistance-Nodulation-Cell Division (RND) TCDB:2.A.60.1.5, encoded by Slco2b1.
- 1-(S-Glutathionyl)-2,4-Dinitrobenzene [cytoplasm] + Prostaglandin-A1 [extracellular] + Bicarbonate [cytoplasm] -> 1-(S-Glutathionyl)-2,4-Dinitrobenzene [extracellular] + Prostaglandin-A1 [cytoplasm] + Bicarbonate [extracellular]. Resistance-Nodulation-Cell Division (RND) TCDB:2.A.60.1.5, encoded by Slco2b1.
- 1-(S-Glutathionyl)-2,4-Dinitrobenzene [cytoplasm] + Prostaglandin-B1 [extracellular] + Bicarbonate [cytoplasm] -> 1-(S-Glutathionyl)-2,4-Dinitrobenzene [extracellular] + Prostaglandin-B1 [cytoplasm] + Bicarbonate [extracellular]. Resistance-Nodulation-Cell Division (RND) TCDB:2.A.60.1.5, encoded by Slco2b1.
- 1-(S-Glutathionyl)-2,4-Dinitrobenzene [cytoplasm] + Prostaglandin-B2 [extracellular] + Bicarbonate [cytoplasm] -> 1-(S-Glutathionyl)-2,4-Dinitrobenzene [extracellular] + Prostaglandin-B2 [cytoplasm] + Bicarbonate [extracellular]. Resistance-Nodulation-Cell Division (RND) TCDB:2.A.60.1.5, encoded by Slco2b1.
- 1-(S-Glutathionyl)-2,4-Dinitrobenzene [cytoplasm] + Prostaglandin-C1 [extracellular] + Bicarbonate [cytoplasm] -> 1-(S-Glutathionyl)-2,4-Dinitrobenzene [extracellular] + Prostaglandin-C1 [cytoplasm] + Bicarbonate [extracellular]. Resistance-Nodulation-Cell Division (RND) TCDB:2.A.60.1.5, encoded by Slco2b1.
- 1-(S-Glutathionyl)-2,4-Dinitrobenzene [cytoplasm] + Prostaglandin-C2 [extracellular] + Bicarbonate [cytoplasm] -> 1-(S-Glutathionyl)-2,4-Dinitrobenzene [extracellular] + Prostaglandin-C2 [cytoplasm] + Bicarbonate [extracellular]. Resistance-Nodulation-Cell Division (RND) TCDB:2.A.60.1.5, encoded by Slco2b1.
- 1-(S-Glutathionyl)-2,4-Dinitrobenzene [cytoplasm] + Prostaglandin-D1 [extracellular] + Bicarbonate [cytoplasm] -> 1-(S-Glutathionyl)-2,4-Dinitrobenzene [extracellular] + Prostaglandin-D1 [cytoplasm] + Bicarbonate [extracellular]. Resistance-Nodulation-Cell Division (RND) TCDB:2.A.60.1.5, encoded by Slco2b1.
- 1-(S-Glutathionyl)-2,4-Dinitrobenzene [cytoplasm] + Bicarbonate [cytoplasm] + Prostaglandin D2 [extracellular] -> 1-(S-Glutathionyl)-2,4-Dinitrobenzene [extracellular] + Bicarbonate [extracellular] + Prostaglandin D2 [cytoplasm]. Resistance-Nodulation-Cell Division (RND) TCDB:2.A.60.1.5, encoded by Slco2b1.
- 1-(S-Glutathionyl)-2,4-Dinitrobenzene [cytoplasm] + Prostaglandin-D3 [extracellular] + Bicarbonate [cytoplasm] -> 1-(S-Glutathionyl)-2,4-Dinitrobenzene [extracellular] + Prostaglandin-D3 [cytoplasm] + Bicarbonate [extracellular]. Resistance-Nodulation-Cell Division (RND) TCDB:2.A.60.1.5, encoded by Slco2b1.
- 1-(S-Glutathionyl)-2,4-Dinitrobenzene [cytoplasm] + Prostaglandin-F1Alpha [extracellular] + Bicarbonate [cytoplasm] -> 1-(S-Glutathionyl)-2,4-Dinitrobenzene [extracellular] + Prostaglandin-F1Alpha [cytoplasm] + Bicarbonate [extracellular]. Resistance-Nodulation-Cell Division (RND) TCDB:2.A.60.1.5, encoded by Slco2b1.
- 1-(S-Glutathionyl)-2,4-Dinitrobenzene [cytoplasm] + Bicarbonate [cytoplasm] + Prostaglandin F2Alpha [extracellular] -> 1-(S-Glutathionyl)-2,4-Dinitrobenzene [extracellular] + Bicarbonate [extracellular] + Prostaglandin F2Alpha [cytoplasm]. Resistance-Nodulation-Cell Division (RND) TCDB:2.A.60.1.5, encoded by Slco2b1.
- 1-(S-Glutathionyl)-2,4-Dinitrobenzene [cytoplasm] + Prostaglandin-F2Beta [extracellular] + Bicarbonate [cytoplasm] -> 1-(S-Glutathionyl)-2,4-Dinitrobenzene [extracellular] + Prostaglandin-F2Beta [cytoplasm] + Bicarbonate [extracellular]. Resistance-Nodulation-Cell Division (RND) TCDB:2.A.60.1.5, encoded by Slco2b1.
- 1-(S-Glutathionyl)-2,4-Dinitrobenzene [cytoplasm] + Prostaglandin-G2 [extracellular] + Bicarbonate [cytoplasm] -> 1-(S-Glutathionyl)-2,4-Dinitrobenzene [extracellular] + Prostaglandin-G2 [cytoplasm] + Bicarbonate [extracellular]. Resistance-Nodulation-Cell Division (RND) TCDB:2.A.60.1.5, encoded by Slco2b1.
- 1-(S-Glutathionyl)-2,4-Dinitrobenzene [cytoplasm] + Bicarbonate [cytoplasm] + Prostaglandin H2 [extracellular] -> 1-(S-Glutathionyl)-2,4-Dinitrobenzene [extracellular] + Bicarbonate [extracellular] + Prostaglandin H2 [cytoplasm]. Resistance-Nodulation-Cell Division (RND) TCDB:2.A.60.1.5, encoded by Slco2b1.
- 1-(S-Glutathionyl)-2,4-Dinitrobenzene [cytoplasm] + Bicarbonate [cytoplasm] + Prostaglandin I2 [extracellular] -> 1-(S-Glutathionyl)-2,4-Dinitrobenzene [extracellular] + Bicarbonate [extracellular] + Prostaglandin I2 [cytoplasm]. Resistance-Nodulation-Cell Division (RND) TCDB:2.A.60.1.5, encoded by Slco2b1.
- Iodide [extracellular] <-> Iodide [cytoplasm]. Iodide uniport, encoded by Slc5a8.
- Iodide [extracellular] + 2 Sodium [extracellular] <-> Iodide [cytoplasm] + 2 Sodium [cytoplasm]. Na+ / iodide cotransport, encoded by Slc5a5.
- Iodide [extracellular] + Sodium [extracellular] -> Iodide [cytoplasm] + Sodium [cytoplasm]. HMR 6989, encoded by Slc5a5.
- Folate [extracellular] -> Folate [cytoplasm]. Facilitated diffusion, encoded by Folr1 or Folr2.
- 6-Beta-Hydroxy Testosterone [cytoplasm] <-> 6-Beta-Hydroxy Testosterone [extracellular]. Hydroxylated testosterone transport, no gene assigned.
- L-Arabinitol [cytoplasm] -> L-Arabinitol [extracellular]. L arabinitol transport via passive diffusion, no gene assigned.
- Acetyl Coenzyme A [cytoplasm] <-> Acetyl Coenzyme A [Golgi]. Acetyl-coa transport, encoded by Slc33a1.
- Acetone [extracellular] + H+ [extracellular] <-> Acetone [cytoplasm] + H+ [cytoplasm]. Acetone transport via proton symport, encoded by Slc16a1 or Slc16a3 or Slc16a7.
- Type Iiia Glycolipid [extracellular] <-> Type Iiia Glycolipid [cytoplasm]. Blood group intracellular transport, no gene assigned.
- Type Iiiab [extracellular] <-> Type Iiiab [cytoplasm]. Blood group intracellular transport, no gene assigned.
- Sialyl-(1,3)-Sialyl-(2,6)-Galactosylgloboside [cytoplasm] <-> Sialyl-(1,3)-Sialyl-(2,6)-Galactosylgloboside [extracellular]. ACN13ACNGALGBSIDEte, no gene assigned.
- Salyl-(2,3)-Sialyl-(2,6)-Galactosylgloboside [cytoplasm] <-> Salyl-(2,3)-Sialyl-(2,6)-Galactosylgloboside [extracellular]. ACN23ACNGALGBSIDEte, no gene assigned.
- 3',8'-LD1 [extracellular] <-> 3',8'-LD1 [cytoplasm]. Blood group intracellular transport, no gene assigned.
- Disialyl-Galactosylgloboside [cytoplasm] <-> Disialyl-Galactosylgloboside [extracellular]. ACNACNGALGBSIDEte, no gene assigned.
- Vi3Neuac-Nlc6Cer [extracellular] <-> Vi3Neuac-Nlc6Cer [cytoplasm]. Blood group intracellular transport, no gene assigned.
- Adenine [extracellular] <-> Adenine [cytoplasm]. Adenine transport via diffusion, encoded by Slc29a2.
- Adenosine [extracellular] <-> Adenosine [cytoplasm]. Adenosine facilated transport in cytosol, encoded by Slc29a2 or Slc29a1.
- Adenosine [extracellular] + H+ [extracellular] <-> Adenosine [cytoplasm] + H+ [cytoplasm]. Adenosine transport in via proton symport, encoded by Slc28a3 or Slc29a4.
- Adenosine [extracellular] + Sodium [extracellular] -> Adenosine [cytoplasm] + Sodium [cytoplasm]. Adenosine transport (Na/Adn cotransport), encoded by Slc28a1 or Slc28a3 or Slc28a2.
- Adenosine-5'-Diphosphate-Ribose [extracellular] -> Adenosine-5'-Diphosphate-Ribose [cytoplasm]. ADPribose transport, encoded by Cd38.
- Aflatoxin B1 [extracellular] <-> Aflatoxin B1 [cytoplasm]. Xenobiotic transport, no gene assigned.
- 3Alpha-Hydroxy-5Beta-Androstan-17-One 3-Glucosiduronic Acid [cytoplasm] + ATP [cytoplasm] + H2O [cytoplasm] -> ADP [cytoplasm] + 3Alpha-Hydroxy-5Beta-Androstan-17-One 3-Glucosiduronic Acid [extracellular] + H+ [cytoplasm] + Orthophosphate [cytoplasm]. Glucuronidated compound transport, encoded by Abcc1.
- Aldosterone [cytoplasm] <-> Aldosterone [extracellular]. Aldosterone transport, no gene assigned.
- Androsterone 3-Glucosiduronic Acid [cytoplasm] + ATP [cytoplasm] + H2O [cytoplasm] -> ADP [cytoplasm] + Androsterone 3-Glucosiduronic Acid [extracellular] + H+ [cytoplasm] + Orthophosphate [cytoplasm]. Glucuronidated compound transport, encoded by Abcc1.
- Androsterone [extracellular] <-> Androsterone [cytoplasm]. Androsterone transport, no gene assigned.
- Antipyrine [extracellular] <-> Antipyrine [cytoplasm]. Xenobiotic transport, no gene assigned.
- Alpha-Pinene Oxide [extracellular] <-> Alpha-Pinene Oxide [cytoplasm]. Xenobiotic transport, no gene assigned.
- (+)-Alpha-Pinene [extracellular] <-> (+)-Alpha-Pinene [cytoplasm]. Xenobiotic transport, no gene assigned.
- Aquacob(III)Alamin [extracellular] -> Aquacob(III)Alamin [cytoplasm]. Aquacob(III)alamin uptake, no gene assigned.
- L-Arabinose [extracellular] <-> L-Arabinose [cytoplasm]. L arabinoase extracellular transport, no gene assigned.
- L-Ascorbate [extracellular] <-> L-Ascorbate [cytoplasm]. L-ascorbate transport via facilitated diffusion, no gene assigned.
- L-Ascorbate [extracellular] + Sodium [extracellular] <-> L-Ascorbate [cytoplasm] + Sodium [cytoplasm]. L-ascorbate transport via proton symport, encoded by Slc23a2 or Slc23a1.
- Alpha-Tocotrienol [extracellular] -> Alpha-Tocotrienol [cytoplasm]. Alpha-tocotrienol (Vit. E) transport, no gene assigned.
- Beta-Tocopherol [extracellular] -> Beta-Tocopherol [cytoplasm]. Beta-Tocopherol (Vit. E) transport, no gene assigned.
- Benzoate [extracellular] <-> Benzoate [cytoplasm]. Benzoate transport (diffusion), no gene assigned.
- Beta-Carotene [extracellular] <-> Beta-Carotene [cytoplasm]. Beta-carotene transport via diffusion, no gene assigned.
- (-)-Trans-Carveol [extracellular] <-> (-)-Trans-Carveol [cytoplasm]. Xenobiotic transport, no gene assigned.
- L-Cysteinylglycine [extracellular] + 2 H+ [extracellular] -> L-Cysteinylglycine [cytoplasm] + 2 H+ [cytoplasm]. Cys-Gly transport in via proton symport, encoded by Slc15a2.
- Citrate [extracellular] + 2 Sodium [extracellular] <-> Citrate [cytoplasm] + 2 Sodium [cytoplasm]. Citrate transport via sodium symport, encoded by Slc13a2.
- Citrate [extracellular] + H+ [extracellular] <-> Citrate [cytoplasm] + H+ [cytoplasm]. Citrate reversible transport via symport, no gene assigned.
- Citrate [extracellular] + 4 Sodium [extracellular] <-> Citrate [cytoplasm] + 4 Sodium [cytoplasm]. Citrate transport via sodium symport, encoded by Slc13a5.
- Carbon Monoxide [cytoplasm] <-> Carbon Monoxide [extracellular]. CO transporter via diffusion, no gene assigned.
- Coumarin [extracellular] <-> Coumarin [cytoplasm]. Xenobiotic transport, no gene assigned.
- Ceramide 1-Phosphate [cytoplasm] <-> Ceramide 1-Phosphate [extracellular]. Crmp hs transport, no gene assigned.
- Cortisol [extracellular] <-> Cortisol [cytoplasm]. Cortisol transport, no gene assigned.
- Corticosterone [extracellular] <-> Corticosterone [cytoplasm]. Corticosterone transport, no gene assigned.
- Cytosine [extracellular] <-> Cytosine [cytoplasm]. Cytosine transport via facilated diffusion, encoded by Slc29a2.
- Chondroitin Sulfate A (GalNac4S-Glca) Proteoglycan [Golgi] -> Chondroitin Sulfate A (GalNac4S-Glca) Proteoglycan [extracellular]. Chondroitin sulfate A transport, golgi to extracellular, no gene assigned.
- Chondroitin Sulfate B / Dermatan Sulfate (Idoa2S-GalNac4S) Proteoglycan [Golgi] -> Chondroitin Sulfate B / Dermatan Sulfate (Idoa2S-GalNac4S) Proteoglycan [extracellular]. Chondroitin sulfate B transport, golgi to extracellular, no gene assigned.
- Chondroitin Sulfate C (GalNac6S-Glca) Proteoglycan [Golgi] -> Chondroitin Sulfate C (GalNac6S-Glca) Proteoglycan [extracellular]. Chondroitin sulfate C transport, golgi to extracellular, no gene assigned.
- Chondroitin Sulfate D (GlcNac6S-Glca2S) Proteoglycan [Golgi] -> Chondroitin Sulfate D (GlcNac6S-Glca2S) Proteoglycan [extracellular]. Chondroitin sulfate D transport, golgi to extracellular, no gene assigned.
- Chondroitin Sulfate E (GalNac4,6Dis-Glca) Proteoglycan [Golgi] -> Chondroitin Sulfate E (GalNac4,6Dis-Glca) Proteoglycan [extracellular]. Chondroitin sulfate E transport, golgi to extracellular, no gene assigned.
- Hydrogen Cyanide [extracellular] <-> Hydrogen Cyanide [cytoplasm]. Cyanide transport via diffusion (extracellular to cytosol), no gene assigned.
- Cytidine [extracellular] <-> Cytidine [cytoplasm]. Cytidine facilated transport in cytosol, encoded by Slc29a2 or Slc29a1.
- Cytidine [extracellular] + H+ [extracellular] <-> Cytidine [cytoplasm] + H+ [cytoplasm]. Cytidine transport in via proton symport, encoded by Slc28a3.
- Cytidine [extracellular] + Sodium [extracellular] -> Cytidine [cytoplasm] + Sodium [cytoplasm]. Cytidine transport in via sodium symport, encoded by Slc28a1 or Slc28a3.